Anaeromyxobacter dehalogenans 2CP-C (ModelSEED/ProjectNotebooks): Folate biosynthesis
Organism: Anaeromyxobacter dehalogenans
13 reactions and 10 genes.
The model file names no subsystems; reactions are grouped by the subsystem or pathway that their identifiers have in BiGG, VMH, KEGG or MetaCyc, so a group may be only a fragment of its pathway.

1. GTP 7,8-8,9-dihydrolase, EC 3.5.4.16
   GTP + H2O => Formamidopyrimidine nucleoside triphosphate  (cytosol)
   Genes: peg_1958

2. Formamidopyrimidine nucleoside triphosphate 7,8-8,9-dihydrolase, EC 3.5.4.16
   Formamidopyrimidine nucleoside triphosphate + H2O <=> 2,5-Diaminopyrimidine nucleoside triphosphate + Formate + H+  (cytosol)
   Genes: peg_1958

3. GTP 7,8-8,9-dihydrolase, EC 3.5.4.16
   2,5-Diaminopyrimidine nucleoside triphosphate <=> 2,5-Diamino-6-(5'-triphosphoryl-3',4'-trihydroxy-2'-oxopentyl)- amino-4-oxopyrimidine  (cytosol)
   Genes: peg_1958

4. 2-Amino-4-hydroxy-6-(erythro-1,2,3-trihydroxypropyl), EC 3.5.4.16
   2,5-Diamino-6-(5'-triphosphoryl-3',4'-trihydroxy-2'-oxopentyl)- amino-4-oxopyrimidine => 7,8-Dihydroneopterin 3'-triphosphate + H2O  (cytosol)
   Genes: peg_1958

5. 2-Amino-4-hydroxy-6-(erythro-1,2,3-trihydroxypropyl), EC 3.1.3.1
   7,8-Dihydroneopterin 3'-triphosphate + 3 H2O => Dihydroneopterin + 3 Phosphate + 3 H+  (cytosol)
   Genes: peg_978 and peg_979

6. 2-Amino-4-hydroxy-6-(D-erythro-1,2,3-trihydroxypropyl)-7,8-, EC 4.1.2.25
   Dihydroneopterin <=> Glycolaldehyde + 6-hydroxymethyl dihydropterin  (cytosol)
   Genes: GAP

7. ATP:2-amino-4-hydroxy-6-hydroxymethyl-7,8-dihydropteridine, EC 2.7.6.3
   ATP + 6-hydroxymethyl dihydropterin <=> 2-Amino-4-hydroxy-6-hydroxymethyl-7-8-dihydropteridinediphosphate + AMP  (cytosol)
   Genes: peg_4052

8. 2-Amino-4-hydroxy-6-hydroxymethyl-7,8-dihydropteridine-, EC 2.5.1.15
   2-Amino-4-hydroxy-6-hydroxymethyl-7-8-dihydropteridinediphosphate + ABEE => Dihydropteroate + PPi  (cytosol)
   Genes: peg_1491

9. 7,8-dihydropteroate:L-glutamate ligase (ADP-forming), EC 6.3.2.12, 6.3.2.17
   L-Glutamate + ATP + Dihydropteroate => Phosphate + H+ + ADP + Dihydrofolate  (cytosol)
   Genes: peg_1254

10. 2-Amino-4-hydroxy-6-hydroxymethyl-7,8-dihydropteridine:4-, EC 2.5.1.15
   ABEE + 6-hydroxymethyl dihydropterin <=> Dihydropteroate + H2O  (cytosol)
   Genes: peg_1491

11. chorismate:L-glutamine aminotransferase, EC 2.6.1.85
   Chorismate + L-Glutamine <=> L-Glutamate + ADC  (cytosol)
   Genes: peg_3874 or peg_4039

12. Tetrahydrofolate:L-glutamate gamma-ligase (ADP-forming), EC 6.3.2.17
   L-Glutamate + ATP + Tetrahydrofolate => THF-L-glutamate + Phosphate + H+ + ADP  (cytosol)
   Genes: peg_1254

13. 4-amino-4-deoxychorismate pyruvate-lyase, EC 4.1.3.38
   ADC => Pyruvate + ABEE + H+  (cytosol)
   Genes: peg_3873